# Metabolic pathways - Prevotella nigrescens (part 2 of 2)
KEGG pathway pni01100
Organism: Prevotella nigrescens (Prokaryotes > Bacteria > Bacteroidota > Prevotella)
Derived from the reference map by orthology, which does not show that the pathway is active here.
Only part of this genome's gene assignments is listed here.

Further reactions
* UDP-3-O-(3-hydroxytetradecanoyl)-D-glucosamine <=> UDP-2,3-bis(3-hydroxytetradecanoyl)glucosamine. UDP-3-O-(3-hydroxytetradecanoyl)-D-glucosamine + (3R)-3-Hydroxytetradecanoyl-[acyl-carrier protein] <=> UDP-2,3-bis(3-hydroxytetradecanoyl)glucosamine + Acyl-carrier protein (R04550, EC 2.3.1.191). Catalysed by UDP-3-O-[3-hydroxymyristoyl] glucosamine N-acyltransferase: lpxD (J5A59_07955).
* UDP-2,3-bis(3-hydroxytetradecanoyl)glucosamine + Lipid X <=> Lipid A disaccharide. UDP-2,3-bis(3-hydroxytetradecanoyl)glucosamine + Lipid X <=> UDP + Lipid A disaccharide (R04606, EC 2.4.1.182). Catalysed by lipid-A-disaccharide synthase: lpxB (J5A59_06425).
* Lipid A disaccharide <=> 2,3,2'3'-Tetrakis(3-hydroxytetradecanoyl)-D-glucosaminyl-1,6-beta-D-glucosamine 1,4'-bisphosphate. ATP + Lipid A disaccharide <=> ADP + 2,3,2'3'-Tetrakis(3-hydroxytetradecanoyl)-D-glucosaminyl-1,6-beta-D-glucosamine 1,4'-bisphosphate (R04657, EC 2.7.1.130). Catalysed by tetraacyldisaccharide 4'-kinase: lpxK (J5A59_00800).
* alpha-D-Glucose 6-phosphate <=> beta-D-Glucose 6-phosphate (R02739, EC 5.3.1.9). Catalysed by glucose-6-phosphate isomerase: J5A59_11435.
* Hydroxymethylbilane <=> Uroporphyrinogen III. Hydroxymethylbilane <=> Uroporphyrinogen III + H2O (R03165, EC 4.2.1.75). Catalysed by uroporphyrinogen-III synthase: J5A59_03130.
* Malonyl-[acp] methyl ester <=> 3-Ketoglutaryl-[acp] methyl ester. Malonyl-[acp] methyl ester + Malonyl-[acyl-carrier protein] <=> 3-Ketoglutaryl-[acp] methyl ester + CO2 + Acyl-carrier protein (R10115, EC 2.3.1.179). Catalysed by 3-oxoacyl-[acyl-carrier-protein] synthase II: fabF.
* 3-Ketoglutaryl-[acp] methyl ester <=> 3-Hydroxyglutaryl-[acp] methyl ester. 3-Ketoglutaryl-[acp] methyl ester + NADPH + H+ <=> 3-Hydroxyglutaryl-[acp] methyl ester + NADP+ (R10116, EC 1.1.1.100). Catalysed by 3-oxoacyl-[acyl-carrier protein] reductase: fabG.
* Glutaryl-[acp] methyl ester <=> 3-Ketopimeloyl-[acp] methyl ester. Glutaryl-[acp] methyl ester + Malonyl-[acyl-carrier protein] <=> 3-Ketopimeloyl-[acp] methyl ester + CO2 + Acyl-carrier protein (R10119, EC 2.3.1.179). Catalysed by 3-oxoacyl-[acyl-carrier-protein] synthase II: fabF.
* 3-Ketopimeloyl-[acp] methyl ester <=> 3-Hydroxypimeloyl-[acp] methyl ester. 3-Ketopimeloyl-[acp] methyl ester + NADPH + H+ <=> 3-Hydroxypimeloyl-[acp] methyl ester + NADP+ (R10120, EC 1.1.1.100). Catalysed by 3-oxoacyl-[acyl-carrier protein] reductase: fabG.
* Uridine <=> alpha-D-Ribose 1-phosphate. Uridine + Orthophosphate <=> Uracil + alpha-D-Ribose 1-phosphate (R01876, EC 2.4.2.3). Catalysed by uridine phosphorylase: J5A59_09905.
* Aminoimidazole ribotide <=> 4-Amino-2-methyl-5-(phosphooxymethyl)pyrimidine. Aminoimidazole ribotide + S-Adenosyl-L-methionine <=> 4-Amino-2-methyl-5-(phosphooxymethyl)pyrimidine + 5'-Deoxyadenosine + L-Methionine + Formate + CO (R03472, EC 4.1.99.17). Catalysed by phosphomethylpyrimidine synthase: thiC (J5A59_03975).
* Thiamin monophosphate <=> Thiamin diphosphate. ATP + Thiamin monophosphate <=> ADP + Thiamin diphosphate (R00617, EC 2.7.4.16). Catalysed by thiamine-monophosphate kinase: J5A59_00810.
* 1,4-Dihydroxy-2-naphthoate + all-trans-Polyprenyl diphosphate <=> Demethylmenaquinol. all-trans-Polyprenyl diphosphate + 1,4-Dihydroxy-2-naphthoate <=> Demethylmenaquinol + Diphosphate + CO2 (R10757, EC 2.5.1.74). Catalysed by 1,4-dihydroxy-2-naphthoate polyprenyltransferase: menA (J5A59_09435).
* Demethylmenaquinol <=> Menaquinol. Demethylmenaquinol + S-Adenosyl-L-methionine <=> Menaquinol + S-Adenosyl-L-homocysteine (R09736, EC 2.1.1.163). Catalysed by demethylmenaquinone methyltransferase / 2-methoxy-6-polyprenyl-1,4-benzoquinol methylase: ubiE (J5A59_07985).
* 2-Methoxy-6-all-trans-polyprenyl-1,4-benzoquinol <=> 5-Methoxy-2-methyl-3-(all-trans-polyprenyl)benzene-1,4-diol. S-Adenosyl-L-methionine + 2-Methoxy-6-all-trans-polyprenyl-1,4-benzoquinol <=> S-Adenosyl-L-homocysteine + 5-Methoxy-2-methyl-3-(all-trans-polyprenyl)benzene-1,4-diol (R09737, EC 2.1.1.201). Catalysed by demethylmenaquinone methyltransferase / 2-methoxy-6-polyprenyl-1,4-benzoquinol methylase: ubiE.
* 4-Phospho-L-aspartate <=> L-Aspartate 4-semialdehyde. L-Aspartate 4-semialdehyde + Orthophosphate + NADP+ <=> 4-Phospho-L-aspartate + NADPH + H+ (R02291, EC 1.2.1.11). Catalysed by aspartate-semialdehyde dehydrogenase: J5A59_06580.
* (2S,4S)-4-Hydroxy-2,3,4,5-tetrahydrodipicolinate <=> 2,3,4,5-Tetrahydrodipicolinate. 2,3,4,5-Tetrahydrodipicolinate + NAD+ + H2O <=> (2S,4S)-4-Hydroxy-2,3,4,5-tetrahydrodipicolinate + NADH + H+ (R04198, EC 1.17.1.8). Catalysed by 4-hydroxy-tetrahydrodipicolinate reductase: dapB (J5A59_05535).
* (2S,4S)-4-Hydroxy-2,3,4,5-tetrahydrodipicolinate <=> 2,3,4,5-Tetrahydrodipicolinate. 2,3,4,5-Tetrahydrodipicolinate + NADP+ + H2O <=> (2S,4S)-4-Hydroxy-2,3,4,5-tetrahydrodipicolinate + NADPH + H+ (R04199, EC 1.17.1.8). Catalysed by 4-hydroxy-tetrahydrodipicolinate reductase: dapB.
* Oxaloacetate <=> Phosphoenolpyruvate. ATP + Oxaloacetate <=> ADP + Phosphoenolpyruvate + CO2 (R00341, EC 4.1.1.49). Catalysed by phosphoenolpyruvate carboxykinase (ATP): pckA (J5A59_05800).
* D-Mannose 6-phosphate <=> D-Mannose 1-phosphate (R01818, EC 5.4.2.8). Catalysed by phosphomannomutase: glmM (J5A59_08920).
* 3-Methyl-2-oxobutanoic acid <=> 2-Dehydropantoate. 5,10-Methylenetetrahydrofolate + 3-Methyl-2-oxobutanoic acid + H2O <=> Tetrahydrofolate + 2-Dehydropantoate (R01226, EC 2.1.2.11). Catalysed by 3-methyl-2-oxobutanoate hydroxymethyltransferase: panB (J5A59_08930).
* 2-Dehydro-3-deoxy-D-arabino-heptonate 7-phosphate <=> 3-Dehydroquinate. 2-Dehydro-3-deoxy-D-arabino-heptonate 7-phosphate <=> 3-Dehydroquinate + Orthophosphate (R03083, EC 4.2.3.4). Catalysed by 3-dehydroquinate synthase: aroB (J5A59_11375).
* 3-Dehydroquinate <=> 3-Dehydroshikimate. 3-Dehydroquinate <=> 3-Dehydroshikimate + H2O (R03084, EC 4.2.1.10). Catalysed by 3-dehydroquinate dehydratase II: aroQ (J5A59_05215).
* 5-O-(1-Carboxyvinyl)-3-phosphoshikimate <=> Chorismate. 5-O-(1-Carboxyvinyl)-3-phosphoshikimate <=> Chorismate + Orthophosphate (R01714, EC 4.2.3.5). Catalysed by chorismate synthase: aroC (J5A59_11140).
* Acetyl phosphate <=> Acetyl-CoA. Acetyl-CoA + Orthophosphate <=> CoA + Acetyl phosphate (R00230, EC 2.3.1.8). Catalysed by phosphate acetyltransferase: pta (J5A59_03510).
* 10-Formyltetrahydrofolate <=> 5,10-Methenyltetrahydrofolate. 5,10-Methenyltetrahydrofolate + H2O <=> 10-Formyltetrahydrofolate + H+ (R01655, EC 3.5.4.9). Catalysed by methylenetetrahydrofolate dehydrogenase (NADP+) / methenyltetrahydrofolate cyclohydrolase: folD (J5A59_10070).
* 5,10-Methenyltetrahydrofolate <=> 5,10-Methylenetetrahydrofolate. 5,10-Methylenetetrahydrofolate + NADP+ <=> 5,10-Methenyltetrahydrofolate + NADPH (R01220, EC 1.5.1.5). Catalysed by methylenetetrahydrofolate dehydrogenase (NADP+) / methenyltetrahydrofolate cyclohydrolase: folD.
* 2-Oxo-3-hydroxy-4-phosphobutanoate <=> O-Phospho-4-hydroxy-L-threonine. O-Phospho-4-hydroxy-L-threonine + 2-Oxoglutarate <=> 2-Oxo-3-hydroxy-4-phosphobutanoate + L-Glutamate (R05085, EC 2.6.1.52). Catalysed by phosphoserine aminotransferase: serC.
* Thiamin monophosphate <=> Thiamine. Thiamin monophosphate + H2O <=> Thiamine + Orthophosphate (R02135, EC 3.1.3.100). Catalysed by ribosome biogenesis GTPase / thiamine phosphate phosphatase: rsgA (J5A59_06740).
* L-Glutamine <=> Carbamoyl phosphate. 2 ATP + L-Glutamine + HCO3- + H2O <=> 2 ADP + Orthophosphate + L-Glutamate + Carbamoyl phosphate (R00575, EC 6.3.5.5). Catalysed by carbamoyl-phosphate synthase large subunit: carB (J5A59_07345); carbamoyl-phosphate synthase small subunit: carA (J5A59_07350).
* Carbamoyl phosphate <=> N-Carbamoyl-L-aspartate. Carbamoyl phosphate + L-Aspartate <=> Orthophosphate + N-Carbamoyl-L-aspartate (R01397, EC 2.1.3.2). Catalysed by aspartate carbamoyltransferase catalytic subunit: pyrB (J5A59_00780).
* (S)-Dihydroorotate <=> Orotate. (S)-Dihydroorotate + NAD+ <=> Orotate + H+ + NADH (R01869, EC 1.3.1.14). Catalysed by dihydroorotate dehydrogenase electron transfer subunit: J5A59_11165.
* Orotidine 5'-phosphate <=> UMP. Orotidine 5'-phosphate <=> UMP + CO2 (R00965, EC 4.1.1.23). Catalysed by orotidine-5'-phosphate decarboxylase: pyrF (J5A59_07965).
* L-Histidine <=> Urocanate. L-Histidine <=> Urocanate + Ammonia (R01168, EC 4.3.1.3). Catalysed by histidine ammonia-lyase: hutH (J5A59_09340).
* N-Formimino-L-glutamate <=> L-Glutamate. 5-Formiminotetrahydrofolate + L-Glutamate <=> Tetrahydrofolate + N-Formimino-L-glutamate (R02287, EC 2.1.2.5). Catalysed by glutamate formiminotransferase / formiminotetrahydrofolate cyclodeaminase: ftcD (J5A59_09330).
* S-Adenosyl-L-homocysteine <=> S-Ribosyl-L-homocysteine. S-Adenosyl-L-homocysteine + H2O <=> S-Ribosyl-L-homocysteine + Adenine (R00194, EC 3.2.2.9). Catalysed by adenosylhomocysteine nucleosidase: J5A59_10590.
* dUTP <=> dUMP. dUTP + H2O <=> dUMP + Diphosphate (R02100, EC 3.6.1.23). Catalysed by dUTP diphosphatase: dut (J5A59_03530).
* dUMP <=> dTMP. dUMP + 5,10-Methylenetetrahydrofolate <=> Dihydrofolate + dTMP (R02101, EC 2.1.1.45). Catalysed by thymidylate synthase: J5A59_09190.
* Palmitoyl-CoA <=> 3-Dehydrosphinganine. Palmitoyl-CoA + L-Serine <=> 3-Dehydrosphinganine + CoA + CO2 (R01281, EC 2.3.1.50). Catalysed by serine palmitoyltransferase: J5A59_09030.
* L-Serine <=> Pyruvate. L-Serine <=> Pyruvate + Ammonia (R00220, EC 4.3.1.17). Catalysed by L-serine dehydratase: J5A59_01310.
* GDP-mannose <=> GDP-4-dehydro-6-deoxy-D-mannose. GDP-mannose <=> GDP-4-dehydro-6-deoxy-D-mannose + H2O (R00888, EC 4.2.1.47). Catalysed by GDPmannose 4,6-dehydratase: gmd (J5A59_07595).
* N6-(1,2-Dicarboxyethyl)-AMP <=> AMP. N6-(1,2-Dicarboxyethyl)-AMP <=> Fumarate + AMP (R01083, EC 4.3.2.2). Catalysed by adenylosuccinate lyase: purB.
* UMP <=> UDP. ATP + UMP <=> ADP + UDP (R00158, EC 2.7.4.22). Catalysed by uridylate kinase: J5A59_10720.
* L-Arginine <=> Agmatine. L-Arginine <=> Agmatine + CO2 (R00566, EC 4.1.1.19). Catalysed by arginine decarboxylase: speA (J5A59_04655).
* UDP-alpha-D-galactose <=> UDP-glucose. UDP-glucose <=> UDP-alpha-D-galactose (R00291, EC 5.1.3.2). Catalysed by UDP-glucose 4-epimerase: galE (J5A59_11060).
* N-Acetylmuramic acid alpha-1-phosphate <=> UDP-N-acetylmuramate. N-Acetylmuramic acid alpha-1-phosphate + UTP <=> UDP-N-acetylmuramate + Diphosphate (R11025, EC 2.7.7.99). Catalysed by N-acetyl-alpha-D-muramate 1-phosphate uridylyltransferase: J5A59_10900.
* CDP-diacylglycerol <=> Phosphatidylserine. CDP-diacylglycerol + L-Serine <=> CMP + Phosphatidylserine (R01800, EC 2.7.8.8). Catalysed by CDP-diacylglycerol---serine O-phosphatidyltransferase: pssA (J5A59_10700).
* Nitrite <=> Ammonia. Ammonia + 2 H2O + 6 Ferricytochrome c <=> Nitrite + 6 Ferrocytochrome c + 6 H+ (R05712, EC 1.7.2.2). Catalysed by nitrite reductase (cytochrome c-552): nrfA (J5A59_07280); cytochrome c nitrite reductase small subunit: nrfH (J5A59_07275).
* Starch <=> D-Glucose 1-phosphate. Starch + Orthophosphate <=> Amylose + D-Glucose 1-phosphate (R02111, EC 2.4.1.1). Catalysed by glycogen phosphorylase: glgP (J5A59_05190); 4-alpha-glucanotransferase: J5A59_06185; pullulanase: pulA (J5A59_06175).
* Ubiquinone + NADH + H+ => Ubiquinol + NAD+. Ubiquinone + NADH + H+ + 4 H+ <=> Ubiquinol + NAD+ + 4 H+ (R11945, EC 7.1.1.2). Catalysed by NADH-quinone oxidoreductase subunit H: nuoH (J5A59_02170); NADH-quinone oxidoreductase subunit K: nuoK (J5A59_02155); NADH-quinone oxidoreductase subunit L: J5A59_02150; NADH-quinone oxidoreductase subunit M: J5A59_02145.
* D-Ribose 5-phosphate + D-Glyceraldehyde 3-phosphate + L-Glutamine <=> Pyridoxal phosphate. D-Ribose 5-phosphate + D-Glyceraldehyde 3-phosphate + L-Glutamine <=> Pyridoxal phosphate + L-Glutamate + 3 H2O + Orthophosphate (R10089, EC 4.3.3.6). Catalysed by pyridoxal 5'-phosphate synthase pdxS subunit: pdxS (J5A59_05030); pyridoxal 5'-phosphate synthase pdxT subunit: pdxT (J5A59_05035).
* 2-Oxoadipate <=> Glutaryl-CoA. 2-Oxoadipate + CoA + NAD+ <=> Glutaryl-CoA + CO2 + NADH + H+ (R01933, EC 1.2.1.-). Catalysed by dihydrolipoyl dehydrogenase: lpdA.
* Malonyl-[acyl-carrier protein] + Hexadecanoyl-[acp] <=> 3-Oxostearoyl-[acp]. Hexadecanoyl-[acp] + Malonyl-[acyl-carrier protein] <=> 3-Oxostearoyl-[acp] + Acyl-carrier protein + CO2 (R07762, EC 2.3.1.179). Catalysed by 3-oxoacyl-[acyl-carrier-protein] synthase II: fabF.
* 3-Oxostearoyl-[acp] <=> (3R)-3-Hydroxyoctadecanoyl-[acyl-carrier protein]. 3-Oxostearoyl-[acp] + NADPH + H+ <=> (3R)-3-Hydroxyoctadecanoyl-[acyl-carrier protein] + NADP+ (R07763, EC 1.1.1.100). Catalysed by 3-oxoacyl-[acyl-carrier protein] reductase: fabG.
* Propanoyl-CoA <=> Propanoyl phosphate. Propanoyl-CoA + Orthophosphate <=> Propanoyl phosphate + CoA (R00921, EC 2.3.1.8). Catalysed by phosphate acetyltransferase: pta.
* L-Glutamate <=> L-Glutamine. L-Glutamine + H2O <=> L-Glutamate + Ammonia (R00256, EC 6.3.5.5). Catalysed by carbamoyl-phosphate synthase large subunit: carB; carbamoyl-phosphate synthase small subunit: carA.
* L-Glutamate <=> D-Glutamate (R00260, EC 5.1.1.3). Catalysed by glutamate racemase: murI (J5A59_03790).
* Glycine <=> L-2-Amino-3-oxobutanoic acid. Acetyl-CoA + Glycine <=> CoA + L-2-Amino-3-oxobutanoic acid (R00371, EC 2.3.1.29). Catalysed by glycine C-acetyltransferase: kbl (J5A59_05225).
* Ammonia <=> Hydroxylamine. Ammonia + NAD+ + H2O <=> Hydroxylamine + NADH + H+ (R00143, EC 1.7.99.1). Catalysed by hydroxylamine reductase: hcp (J5A59_08815).
* Pyruvate <=> Acetyl-CoA. Acetyl-CoA + Formate <=> CoA + Pyruvate (R00212, EC 2.3.1.54). Catalysed by formate C-acetyltransferase: pflB (J5A59_01415).
* Phosphoenolpyruvate <=> Pyruvate. Nucleoside triphosphate + Pyruvate <=> NDP + Phosphoenolpyruvate (R02320, EC 2.7.1.40). Catalysed by pyruvate kinase: pyk.
* Oxaloacetate <=> L-Aspartate. L-Aspartate + H2O + Oxygen <=> Oxaloacetate + Ammonia + Hydrogen peroxide (R00357, EC 1.4.3.16). Catalysed by L-aspartate oxidase: nadB.
* Glyoxylate <=> Glycolate. Glycolate + NAD+ <=> Glyoxylate + NADH + H+ (R00717, EC 1.1.1.29). Catalysed by glycerate dehydrogenase: J5A59_09740.
* 2-Oxoglutarate <=> Succinyl-CoA. 2-Oxoglutarate + CoA + NAD+ <=> Succinyl-CoA + CO2 + NADH + H+ (R08549, EC 1.2.1.105). Catalysed by dihydrolipoyl dehydrogenase: lpdA.
* Itaconate <=> Itaconyl-CoA. ATP + Itaconate + CoA <=> ADP + Orthophosphate + Itaconyl-CoA (R02404, EC 6.2.1.5). Catalysed by succinyl-CoA synthetase alpha subunit: sucD; succinyl-CoA synthetase beta subunit: sucC.
* GTP <=> Guanosine 3'-diphosphate 5'-triphosphate. ATP + GTP <=> AMP + Guanosine 3'-diphosphate 5'-triphosphate (R00429, EC 2.7.6.5). Catalysed by GTP diphosphokinase / guanosine-3',5'-bis(diphosphate) 3'-diphosphatase: J5A59_07450.
* Guanosine 3',5'-bis(diphosphate) <=> GDP. Guanosine 3',5'-bis(diphosphate) + H2O <=> GDP + Diphosphate (R00336, EC 3.1.7.2). Catalysed by GTP diphosphokinase / guanosine-3',5'-bis(diphosphate) 3'-diphosphatase: J5A59_07450.
* GDP <=> GTP. GTP + Pyruvate <=> GDP + Phosphoenolpyruvate (R00430, EC 2.7.1.40). Catalysed by pyruvate kinase: pyk.
* Guanine <=> GMP. GMP + Diphosphate <=> Guanine + 5-Phospho-alpha-D-ribose 1-diphosphate (R01229, EC 2.4.2.22, 2.4.2.8). Catalysed by hypoxanthine phosphoribosyltransferase: hpt (J5A59_11490); xanthine phosphoribosyltransferase: xpt (J5A59_10565).
* Xanthine <=> Xanthosine 5'-phosphate. Xanthosine 5'-phosphate + Diphosphate <=> Xanthine + 5-Phospho-alpha-D-ribose 1-diphosphate (R02142, EC 2.4.2.22, 2.4.2.8). Catalysed by hypoxanthine phosphoribosyltransferase: hpt; xanthine phosphoribosyltransferase: xpt.
* Xanthosine 5'-phosphate <=> Xanthosine. Xanthosine 5'-phosphate + H2O <=> Xanthosine + Orthophosphate (R02719, EC 3.1.3.5). Catalysed by 5'/3'-nucleotidase: surE.
* dGTP <=> Deoxyguanosine. dGTP + H2O <=> Deoxyguanosine + Triphosphate (R01856, EC 3.1.5.1). Catalysed by dGTPase: dgt (J5A59_03525).
* Deoxyguanosine <=> dGMP. dGMP + H2O <=> Deoxyguanosine + Orthophosphate (R01968, EC 3.1.3.5). Catalysed by 5'/3'-nucleotidase: surE.
* GTP <=> dGTP. GTP + Formate <=> dGTP + CO2 + H2O (R11633, EC 1.1.98.6). Catalysed by ribonucleoside-triphosphate reductase (formate): nrdD (J5A59_02435).
* Tetrahydrofolate <=> Folinic acid. Folinic acid + L-Glutamate <=> Tetrahydrofolate + N-Formyl-L-glutamate (R03189, EC 2.1.2.5). Catalysed by glutamate formiminotransferase / formiminotetrahydrofolate cyclodeaminase: ftcD.
* 5,10-Methenyltetrahydrofolate <=> 5-Formiminotetrahydrofolate. 5-Formiminotetrahydrofolate + H+ <=> 5,10-Methenyltetrahydrofolate + Ammonia (R02302, EC 4.3.1.4). Catalysed by glutamate formiminotransferase / formiminotetrahydrofolate cyclodeaminase: ftcD.
* Tetrahydrofolate <=> 10-Formyltetrahydrofolate. L-Methionyl-tRNA + 10-Formyltetrahydrofolate <=> Tetrahydrofolate + N-Formylmethionyl-tRNA (R03940, EC 2.1.2.9). Catalysed by methionyl-tRNA formyltransferase: fmt (J5A59_07635).
* Tetrahydrofolate <=> 5,10-Methenyltetrahydrofolate. 5'-Phosphoribosylglycinamide + 5,10-Methenyltetrahydrofolate + H2O <=> 5'-Phosphoribosyl-N-formylglycinamide + Tetrahydrofolate (R04326, EC 2.1.2.2). Catalysed by phosphoribosylglycinamide formyltransferase 1: purN.
* Adenosine <=> Adenine. Adenosine + Orthophosphate <=> Adenine + alpha-D-Ribose 1-phosphate (R01561, EC 2.4.2.1). Catalysed by purine-nucleoside/S-methyl-5'-thioadenosine phosphorylase / adenosine deaminase: pgeF.
* AMP <=> Adenine. AMP + Diphosphate <=> Adenine + 5-Phospho-alpha-D-ribose 1-diphosphate (R00190, EC 2.4.2.7). Catalysed by adenine phosphoribosyltransferase: J5A59_04420.
* dATP <=> dADP. dATP + Pyruvate <=> dADP + Phosphoenolpyruvate (R01138, EC 2.7.1.40). Catalysed by pyruvate kinase: pyk.
* dAMP <=> Deoxyadenosine. dAMP + H2O <=> Deoxyadenosine + Orthophosphate (R02088, EC 3.1.3.5). Catalysed by 5'/3'-nucleotidase: surE.
* dAMP <=> Deoxyadenosine. ATP + Deoxyadenosine <=> ADP + dAMP (R02089, EC 2.7.1.76). Catalysed by deoxyadenosine/deoxycytidine kinase: J5A59_01435, J5A59_01440.
* ATP <=> dATP. ATP + Formate <=> dATP + CO2 + H2O (R11634, EC 1.1.98.6). Catalysed by ribonucleoside-triphosphate reductase (formate): nrdD.
* 1-(5'-Phosphoribosyl)-5-amino-4-imidazolecarboxamide <=> 5-Amino-4-imidazolecarboxyamide. 1-(5'-Phosphoribosyl)-5-amino-4-imidazolecarboxamide + Diphosphate <=> 5-Amino-4-imidazolecarboxyamide + 5-Phospho-alpha-D-ribose 1-diphosphate (R04378, EC 2.4.2.7). Catalysed by adenine phosphoribosyltransferase: J5A59_04420.
* IMP <=> Hypoxanthine. IMP + Diphosphate <=> Hypoxanthine + 5-Phospho-alpha-D-ribose 1-diphosphate (R01132, EC 2.4.2.8). Catalysed by hypoxanthine phosphoribosyltransferase: hpt.
* Dimethylallyl diphosphate <=> tRNA containing 6-isopentenyladenosine. Dimethylallyl diphosphate + tRNA adenine <=> Diphosphate + tRNA containing 6-isopentenyladenosine (R01122, EC 2.5.1.75). Catalysed by tRNA dimethylallyltransferase: miaA (J5A59_07940), miaA (J5A59_10920).
* 2-Oxobutanoate <=> Propanoyl-CoA. 2-Oxobutanoate + CoA <=> Propanoyl-CoA + Formate (R06987, EC 2.3.1.54). Catalysed by formate C-acetyltransferase: pflB.
* D-Fructose 1-phosphate <=> Glycerone phosphate. D-Fructose 1-phosphate <=> Glycerone phosphate + D-Glyceraldehyde (R02568, EC 4.1.2.13). Catalysed by fructose-bisphosphate aldolase, class II: J5A59_11660.
* beta-D-Glucose <=> beta-D-Glucose 6-phosphate. ATP + beta-D-Glucose <=> ADP + beta-D-Glucose 6-phosphate (R01600, EC 2.7.1.2). Catalysed by glucokinase: J5A59_08825.
* CTP <=> CMP. CTP + H2O <=> CMP + Diphosphate (R00515, EC 3.6.1.-). Catalysed by nucleoside triphosphate pyrophosphatase: maf (J5A59_00955).
* CMP <=> Cytidine. CMP + H2O <=> Cytidine + Orthophosphate (R00511, EC 3.1.3.5). Catalysed by 5'/3'-nucleotidase: surE.
* Cytidine <=> Uridine. Cytidine + H2O <=> Uridine + Ammonia (R01878, EC 3.5.4.5). Catalysed by cytidine deaminase: cdd (J5A59_05160).
* dUMP <=> dCMP. dCMP + H2O <=> dUMP + Ammonia (R01663, EC 3.5.4.12). Catalysed by dCMP deaminase: J5A59_10830.
* dUTP <=> UTP. UTP + Formate <=> dUTP + CO2 + H2O (R11635, EC 1.1.98.6). Catalysed by ribonucleoside-triphosphate reductase (formate): nrdD.
* CTP <=> dCTP. CTP + Formate <=> dCTP + CO2 + H2O (R11636, EC 1.1.98.6). Catalysed by ribonucleoside-triphosphate reductase (formate): nrdD.
* L-Serine <=> Dehydroalanine. L-Serine <=> Dehydroalanine + H2O (R00590, EC 4.3.1.17). Catalysed by L-serine dehydratase: J5A59_01310.
* UMP <=> UTP. UTP + H2O <=> UMP + Diphosphate (R00662, EC 3.6.1.-). Catalysed by nucleoside triphosphate pyrophosphatase: maf.
* UMP <=> Uridine. UMP + H2O <=> Uridine + Orthophosphate (R00963, EC 3.1.3.5). Catalysed by 5'/3'-nucleotidase: surE.
* UMP <=> Uracil. UMP + Diphosphate <=> Uracil + 5-Phospho-alpha-D-ribose 1-diphosphate (R00966, EC 2.4.2.9). Catalysed by uracil phosphoribosyltransferase: upp (J5A59_05805).
* Thiamin diphosphate <=> Thiamin monophosphate. Thiamin diphosphate + H2O <=> Thiamin monophosphate + Orthophosphate (R00615, EC 3.6.1.-). Catalysed by ribosome biogenesis GTPase / thiamine phosphate phosphatase: rsgA.
* 2-Polyprenyl-6-methoxy-1,4-benzoquinone <=> 2-Polyprenyl-3-methyl-6-methoxy-1,4-benzoquinone. 2-Polyprenyl-6-methoxy-1,4-benzoquinone + S-Adenosyl-L-methionine <=> 2-Polyprenyl-3-methyl-6-methoxy-1,4-benzoquinone + S-Adenosyl-L-homocysteine (R08774). Catalysed by demethylmenaquinone methyltransferase / 2-methoxy-6-polyprenyl-1,4-benzoquinol methylase: ubiE.
* Links Ubiquinol and Ubiquinone. 2 Ubiquinol + Oxygen + 4 H+ <=> 2 Ubiquinone + 2 H2O + 4 H+ (R11325, EC 7.1.1.7). Catalysed by cytochrome bd ubiquinol oxidase subunit I: J5A59_01570.
* Undecaprenyl-diphospho-N-acetylmuramoyl-L-alanyl-D-glutamyl-meso-2,6-diaminopimeloyl-D-alanyl-D-alanine <=> Undecaprenyl-diphospho-N-acetylmuramoyl-(N-acetylglucosamine)-L-alanyl-D-glutamyl-meso-2,6-diaminopimeloyl-D-alanyl-D-alanine. Undecaprenyl-diphospho-N-acetylmuramoyl-L-alanyl-D-glutamyl-meso-2,6-diaminopimeloyl-D-alanyl-D-alanine + UDP-N-acetyl-alpha-D-glucosamine <=> Undecaprenyl-diphospho-N-acetylmuramoyl-(N-acetylglucosamine)-L-alanyl-D-glutamyl-meso-2,6-diaminopimeloyl-D-alanyl-D-alanine + UDP (R05032, EC 2.4.1.227). Catalysed by UDP-N-acetylglucosamine--N-acetylmuramyl-(pentapeptide) pyrophosphoryl-undecaprenol N-acetylglucosamine transferase: murG (J5A59_05935).
* Nicotinate D-ribonucleotide <=> Nicotinate. Nicotinate D-ribonucleotide + Diphosphate + ADP + Orthophosphate <=> Nicotinate + 5-Phospho-alpha-D-ribose 1-diphosphate + ATP + H2O + H+ (R01724, EC 6.3.4.21). Catalysed by nicotinate phosphoribosyltransferase: pncB (J5A59_04365).
* Nicotinate D-ribonucleotide <=> Deamino-NAD+. Deamino-NAD+ + H2O <=> AMP + Nicotinate D-ribonucleotide (R03004, EC 3.6.1.22). Catalysed by NAD+ diphosphatase: nudC (J5A59_11080).
* Nicotinate D-ribonucleotide <=> Nicotinate D-ribonucleoside. Nicotinate D-ribonucleotide + H2O <=> Nicotinate D-ribonucleoside + Orthophosphate (R03346, EC 3.1.3.5). Catalysed by 5'/3'-nucleotidase: surE.
* dGDP <=> dGTP. dGTP + Pyruvate <=> dGDP + Phosphoenolpyruvate (R01858, EC 2.7.1.40). Catalysed by pyruvate kinase: pyk.
* dGDP <=> dGMP. ATP + dGMP <=> ADP + dGDP (R02090, EC 2.7.4.8). Catalysed by guanylate kinase: gmk.
* dTTP <=> dTMP. dTTP + H2O <=> dTMP + Diphosphate (R11323, EC 3.6.1.-). Catalysed by nucleoside triphosphate pyrophosphatase: maf.
* Thymidine <=> dTMP. dTMP + H2O <=> Thymidine + Orthophosphate (R01569, EC 3.1.3.5). Catalysed by 5'/3'-nucleotidase: surE.
* Starch <=> Dextrin. Starch <=> Dextrin + Maltose (R02112, EC 3.2.1.1). Catalysed by alpha-amylase: J5A59_06005; alpha-amylase: J5A59_06975.
* Maltodextrin <=> Maltose. Maltodextrin + H2O <=> Maltose (R11262, EC 3.2.1.1). Catalysed by alpha-amylase: J5A59_06005; alpha-amylase: J5A59_06975.
* Maltose <=> D-Glucose. Amylose + n D-Glucose <=> n Maltose (R05196, EC 2.4.1.25). Catalysed by 4-alpha-glucanotransferase: J5A59_06185.
* 3-Dehydrosphinganine <=> Oxidized ceramide. 3-Dehydrosphinganine + Acyl-CoA <=> Oxidized ceramide + CoA (R13552, EC 2.3.1.-). Catalysed by bacterial ceramide synthase: J5A59_04840.
* D-Tagatose 6-phosphate <=> D-Tagatose 1,6-bisphosphate. D-Tagatose 6-phosphate + ATP <=> D-Tagatose 1,6-bisphosphate + ADP (R03236, EC 2.7.1.11). Catalysed by 6-phosphofructokinase 1: pfkA.
* D-Tagatose 6-phosphate <=> D-Tagatose 1,6-bisphosphate. CTP + D-Tagatose 6-phosphate <=> CDP + D-Tagatose 1,6-bisphosphate (R03237, EC 2.7.1.11). Catalysed by 6-phosphofructokinase 1: pfkA.
* D-Tagatose 6-phosphate <=> D-Tagatose 1,6-bisphosphate. UTP + D-Tagatose 6-phosphate <=> UDP + D-Tagatose 1,6-bisphosphate (R03238, EC 2.7.1.11). Catalysed by 6-phosphofructokinase 1: pfkA.
* D-Tagatose 6-phosphate <=> D-Tagatose 1,6-bisphosphate. ITP + D-Tagatose 6-phosphate <=> IDP + D-Tagatose 1,6-bisphosphate (R03239, EC 2.7.1.11). Catalysed by 6-phosphofructokinase 1: pfkA.
* N-Carbamoylputrescine <=> Putrescine. N-Carbamoylputrescine + H2O <=> Putrescine + CO2 + Ammonia (R01152, EC 3.5.1.53). Catalysed by N-carbamoylputrescine amidase: J5A59_07845.
* N1-[(S)-3-amino-3-carboxypropyl]agmatine <=> N1-(3-Aminopropyl)agmatine. N1-[(S)-3-amino-3-carboxypropyl]agmatine <=> N1-(3-Aminopropyl)agmatine + CO2 (R13284, EC 4.1.1.127). Catalysed by carboxyaminopropylagmatine decarboxylase: nspC (J5A59_08365).
* Cardiolipin <=> Phosphatidylglycerol. 2 Phosphatidylglycerol <=> Cardiolipin + Glycerol (R07390, EC 2.7.8.-). Catalysed by cardiolipin synthase A/B: cls (J5A59_09305), cls (J5A59_11775).
* D-Glucose 6-phosphate <=> D-Glucose. ATP + D-Glucose <=> ADP + D-Glucose 6-phosphate (R00299, EC 2.7.1.2). Catalysed by glucokinase: J5A59_08825.
* D-Glucose 6-phosphate <=> D-Fructose 6-phosphate (R00771, EC 5.3.1.9). Catalysed by glucose-6-phosphate isomerase: J5A59_11435.
* D-Glucose 6-phosphate <=> 1D-myo-Inositol 3-phosphate (R07324, EC 5.5.1.4). Catalysed by myo-inositol-1-phosphate synthase: J5A59_01490.
* Cys-Gly <=> Glycine + L-Cysteine. Cys-Gly + H2O <=> L-Cysteine + Glycine (R00899, EC 3.4.13.-). Catalysed by dipeptidase D: J5A59_08895.
* R-S-Cysteinylglycine <=> S-Substituted L-cysteine. R-S-Cysteinylglycine + H2O <=> S-Substituted L-cysteine + Glycine (R04951, EC 3.4.13.-). Catalysed by dipeptidase D: J5A59_08895.
* Glutathione disulfide <=> Glutathione. Hydrogen peroxide + 2 Glutathione <=> Glutathione disulfide + 2 H2O (R00274, EC 1.11.1.9). Catalysed by glutathione peroxidase: J5A59_03105, J5A59_08230.
* L-Asparagine <=> L-Aspartate. L-Asparagine + H2O <=> L-Aspartate + Ammonia (R00485, EC 3.5.1.1). Catalysed by L-asparaginase: ansB (J5A59_05730).
* Deoxycytidine <=> dCMP. dCMP + H2O <=> Deoxycytidine + Orthophosphate (R01664, EC 3.1.3.5). Catalysed by 5'/3'-nucleotidase: surE.
* Deoxycytidine <=> dCMP. ATP + Deoxycytidine <=> ADP + dCMP (R01666, EC 2.7.1.74). Catalysed by deoxyadenosine/deoxycytidine kinase: J5A59_01435, J5A59_01440.
* Butanoylphosphate <=> Butanoic acid. ATP + Butanoic acid <=> ADP + Butanoylphosphate (R01688, EC 2.7.2.7). Catalysed by butyrate kinase: buk (J5A59_00885).
* Nicotinamide-beta-riboside <=> Nicotinamide D-ribonucleotide. Nicotinamide D-ribonucleotide + H2O <=> Nicotinamide-beta-riboside + Orthophosphate (R02323, EC 3.1.3.5). Catalysed by 5'/3'-nucleotidase: surE.
* Nicotinamide D-ribonucleotide <=> NAD+. NAD+ + H2O <=> AMP + Nicotinamide D-ribonucleotide (R00103, EC 3.6.1.22). Catalysed by NAD+ diphosphatase: nudC.
* Deoxycytidine <=> Deoxyuridine. Deoxycytidine + H2O <=> Deoxyuridine + Ammonia (R02485, EC 3.5.4.5). Catalysed by cytidine deaminase: cdd.
* Deoxyuridine <=> dUMP. dUMP + H2O <=> Deoxyuridine + Orthophosphate (R02102, EC 3.1.3.5). Catalysed by 5'/3'-nucleotidase: surE.
* Deoxyuridine <=> Uracil. Deoxyuridine + Orthophosphate <=> Uracil + 2-Deoxy-D-ribose 1-phosphate (R02484, EC 2.4.2.3). Catalysed by uridine phosphorylase: J5A59_09905.
* beta-D-Fructose 6-phosphate <=> alpha-D-Glucose 6-phosphate. alpha-D-Glucose 6-phosphate <=> beta-D-Fructose 6-phosphate (R02740, EC 5.3.1.9). Catalysed by glucose-6-phosphate isomerase: J5A59_11435.
* 2-Deoxy-D-ribose 5-phosphate <=> D-Glyceraldehyde 3-phosphate. 2-Deoxy-D-ribose 5-phosphate <=> D-Glyceraldehyde 3-phosphate + Acetaldehyde (R01066, EC 4.1.2.4). Catalysed by deoxyribose-phosphate aldolase: deoC (J5A59_04400).
* 3-Oxoacyl-[acyl-carrier protein] <=> (3R)-3-Hydroxyacyl-[acyl-carrier protein]. (3R)-3-Hydroxyacyl-[acyl-carrier protein] + NADP+ <=> 3-Oxoacyl-[acyl-carrier protein] + NADPH + H+ (R02767, EC 1.1.1.100). Catalysed by 3-oxoacyl-[acyl-carrier protein] reductase: fabG.
* UDP-N-acetylmuramoyl-L-alanine <=> UDP-N-acetylmuramoyl-L-alanyl-D-glutamate. ATP + UDP-N-acetylmuramoyl-L-alanine + D-Glutamate <=> ADP + Orthophosphate + UDP-N-acetylmuramoyl-L-alanyl-D-glutamate (R02783, EC 6.3.2.9). Catalysed by UDP-N-acetylmuramoylalanine--D-glutamate ligase: murD (J5A59_05860).
* MurAc(oyl-L-Ala-D-gamma-Glu-L-Lys-D-Ala-D-Ala)-diphospho-undecaprenol <=> Undecaprenyl-diphospho-N-acetylmuramoyl-(N-acetylglucosamine)-L-alanyl-gamma-D-glutamyl-L-lysyl-D-alanyl-D-alanine. MurAc(oyl-L-Ala-D-gamma-Glu-L-Lys-D-Ala-D-Ala)-diphospho-undecaprenol + UDP-N-acetyl-alpha-D-glucosamine <=> Undecaprenyl-diphospho-N-acetylmuramoyl-(N-acetylglucosamine)-L-alanyl-gamma-D-glutamyl-L-lysyl-D-alanyl-D-alanine + UDP (R05662, EC 2.4.1.227). Catalysed by UDP-N-acetylglucosamine--N-acetylmuramyl-(pentapeptide) pyrophosphoryl-undecaprenol N-acetylglucosamine transferase: murG.
* Pantetheine <=> Pantetheine 4'-phosphate. ATP + Pantetheine <=> ADP + Pantetheine 4'-phosphate (R02971, EC 2.7.1.33). Catalysed by type II pantothenate kinase: coaW.
* 3'-AMP <=> Adenosine. 3'-AMP + H2O <=> Adenosine + Orthophosphate (R01562, EC 3.1.3.6). Catalysed by 5'/3'-nucleotidase: surE.
* 3'-UMP <=> Uridine. 3'-UMP + H2O <=> Uridine + Orthophosphate (R01877, EC 3.1.3.6). Catalysed by 5'/3'-nucleotidase: surE.
* Carbamate <=> Carbamoyl phosphate. ATP + Carbamate <=> ADP + Carbamoyl phosphate (R01395, EC 6.3.5.5). Catalysed by carbamoyl-phosphate synthase large subunit: carB; carbamoyl-phosphate synthase small subunit: carA.
* Glutaminyl-tRNA <=> L-Glutamine. ATP + L-Glutamine + tRNA(Gln) <=> AMP + Diphosphate + Glutaminyl-tRNA (R03652, EC 6.1.1.18). Catalysed by glutaminyl-tRNA synthetase: J5A59_07615.
* 3'-CMP <=> Cytidine. 3'-CMP + H2O <=> Cytidine + Orthophosphate (R02370, EC 3.1.3.6). Catalysed by 5'/3'-nucleotidase: surE.
* L-Selenomethionine <=> Selenomethionyl-tRNA(Met). ATP + L-Selenomethionine + tRNA(Met) <=> AMP + Diphosphate + Selenomethionyl-tRNA(Met) (R04773, EC 6.1.1.10). Catalysed by methionyl-tRNA synthetase: metG (J5A59_03860).
* Guanosine 3'-phosphate <=> Guanosine. Guanosine 3'-phosphate + H2O <=> Guanosine + Orthophosphate (R02148, EC 3.1.3.6). Catalysed by 5'/3'-nucleotidase: surE.
* Acyl-[acyl-carrier protein] + Malonyl-[acyl-carrier protein] <=> 3-Oxoacyl-[acyl-carrier protein] + CO2 + Acyl-carrier protein (R02768, EC 2.3.1.179). Catalysed by 3-oxoacyl-[acyl-carrier-protein] synthase II: fabF.

Other genes on the map
* atpB (J5A59_09375): F-type H+-transporting ATPase subunit a [K02108]
* atpF (J5A59_09365): F-type H+-transporting ATPase subunit b [K02109]
* atpE (J5A59_09370): F-type H+-transporting ATPase subunit c [K02110]
* atpD (J5A59_09385): F-type H+/Na+-transporting ATPase subunit beta [K02112; EC 7.1.2.2, 7.2.2.1]
* J5A59_08070: penicillin-binding protein [K03587; EC 3.4.16.4]
* mtgA (J5A59_02320): peptidoglycan glycosyltransferase [K03814; EC 2.4.99.28]
* dacB (J5A59_11335): serine-type D-Ala-D-Ala carboxypeptidase/endopeptidase (penicillin-binding protein 4) [K07259; EC 3.4.16.4, 3.4.21.-]

Modules complete in this genome
* CMP-KDO biosynthesis, ribulose-5P => CMP-KDO (M00063)
* Histidine degradation, histidine => N-formiminoglutamate => glutamate (M00045)
* Citrate cycle, second carbon oxidation, 2-oxoglutarate => oxaloacetate (M00011)
* Coenzyme A biosynthesis, pantothenate => CoA (M00120)
* Glycine cleavage system (M00621)
* F-type ATPase, prokaryotes and chloroplasts (M00157)
* Phosphate acetyltransferase-acetate kinase pathway, acetyl-CoA => acetate (M00579)
* Fatty acid biosynthesis, elongation (M00083)
* Pyruvate oxidation, pyruvate => acetyl-CoA (M00307)
* Phosphatidylethanolamine (PE) biosynthesis, PA => PS => PE (M00093)
* Glycogen degradation, glycogen => glucose-6P (M00855)
* dTDP-L-Rha biosynthesis, Glc-1P => dTDP-L-Rha (M00793)
* Pyridoxal phosphate biosynthesis, R5P + glyceraldehyde-3P + glutamine => pyridoxal-P (M00916)
* Thiamine biosynthesis, archaea, AIR (+ NAD+) => TMP/TPP (M00896)
* GDP-Man biosynthesis, Fru-6P => GDP-Man (M01000)

Related pathways
* Glycolysis / Gluconeogenesis; Citrate cycle (TCA cycle); Pentose phosphate pathway; Pentose and glucuronate interconversions; Fructose and mannose metabolism; Galactose metabolism; Fatty acid biosynthesis; Ubiquinone and other terpenoid-quinone biosynthesis; Oxidative phosphorylation; Arginine biosynthesis; Purine metabolism; Pyrimidine metabolism; Alanine, aspartate and glutamate metabolism; Glycine, serine and threonine metabolism; Monobactam biosynthesis; Cysteine and methionine metabolism; Valine, leucine and isoleucine degradation; Valine, leucine and isoleucine biosynthesis; Lysine biosynthesis; Arginine and proline metabolism; Histidine metabolism; Tryptophan metabolism; Phenylalanine, tyrosine and tryptophan biosynthesis; beta-Alanine metabolism; Taurine and hypotaurine metabolism; Phosphonate and phosphinate metabolism; Selenocompound metabolism; Cyanoamino acid metabolism; D-Amino acid metabolism; Glutathione metabolism; Starch and sucrose metabolism; Amino sugar and nucleotide sugar metabolism; Streptomycin biosynthesis; Polyketide sugar unit biosynthesis; Acarbose and validamycin biosynthesis; Lipopolysaccharide biosynthesis; O-Antigen nucleotide sugar biosynthesis; Exopolysaccharide biosynthesis; Peptidoglycan biosynthesis; Teichoic acid biosynthesis; Glycerophospholipid metabolism; Pyruvate metabolism; Glyoxylate and dicarboxylate metabolism; Propanoate metabolism; Butanoate metabolism; C5-Branched dibasic acid metabolism; One carbon pool by folate; Methane metabolism; Carbon fixation by Calvin cycle; Other carbon fixation pathways; Thiamine metabolism; Riboflavin metabolism; Vitamin B6 metabolism; Nicotinate and nicotinamide metabolism; Pantothenate and CoA biosynthesis; Biotin metabolism; Lipoic acid metabolism; Folate biosynthesis; Porphyrin metabolism; Terpenoid backbone biosynthesis; Nitrogen metabolism
